Cardiolipin Biosynthesis CL(18:4(6Z,9Z,12Z,15Z)/18:1(9Z)/16:1(9Z)/22:6(4Z,7Z,10Z,13Z,16Z,19Z)) (SMP0219671)

Organism: Homo sapiens
Category: Metabolite Pathway / Metabolic

Summary:
Cardiolipin (CL) is an important component of the inner mitochondrial membrane where it constitutes about 20% of the total lipid composition. It is essential for the optimal function of numerous enzymes that are involved in mitochondrial energy metabolism (Wikipedia). Cardiolipin biosynthesis occurs mainly in the mitochondria, but there also exists an alternative synthesis route for CDP-diacylglycerol that takes place in the endoplasmic reticulum. This second route may supplement this pathway. All membrane-localized enzymes are coloured dark green in the image. First, dihydroxyacetone phosphate (or glycerone phosphate) from glycolysis is used by the cytosolic enzyme glycerol-3-phosphate dehydrogenase [NAD(+)] to synthesize sn-glycerol 3-phosphate. Second, the mitochondrial outer membrane enzyme glycerol-3-phosphate acyltransferase esterifies an acyl-group to the sn-1 position of sn-glycerol 3-phosphate to form 1-acyl-sn-glycerol 3-phosphate (lysophosphatidic acid or LPA). Third, the enzyme 1-acyl-sn-glycerol-3-phosphate acyltransferase converts LPA into phosphatidic acid (PA or 1,2-diacyl-sn-glycerol 3-phosphate) by esterifying an acyl-group to the sn-2 position of the glycerol backbone. PA is then transferred to the inner mitochondrial membrane to continue cardiolipin synthesis. Fourth, magnesium-dependent phosphatidate cytidylyltransferase catalyzes the conversion of PA into CDP-diacylglycerol. Fifth, CDP-diacylglycerol--glycerol-3-phosphate 3-phosphatidyltransferase synthesizes phosphatidylglycerophosphate (PGP). Sixth, phosphatidylglycerophosphatase and protein-tyrosine phosphatase dephosphorylates PGP to form phosphatidylglycerol (PG). Last, cardiolipin synthase catalyzes the synthesis of cardiolipin by transferring a phosphatidyl group from a second CDP-diacylglycerol to PG. It requires a divalent metal cation cofactor.

Reactions among these elements:
1. Dihydroxyacetone phosphate + NADH => Glycerol 3-phosphate + NAD; enzyme: Glycerol-3-phosphate dehydrogenase [NAD(+)], cytoplasmic (GPD1)
2. Stearidonoyl-CoA + Glycerol 3-phosphate => Coenzyme A + LysoPA(18:4(6Z,9Z,12Z,15Z)/0:0); enzyme: Glycerol-3-phosphate acyltransferase (GPAM)

Proteins:
Glycerol-3-phosphate dehydrogenase [NAD(+)], cytoplasmic (GPD1, P21695); 1-Acyl-sn-glycerol-3-phosphate acyltransferase epsilon (AGPAT5, Q9NUQ2); Phosphatidate cytidylyltransferase 2 (CDS2, O95674); CDP-diacylglycerol--glycerol-3-phosphate 3-phosphatidyltransferase, mitochondrial (PGS1, Q32NB8); Phosphatidylglycerophosphatase and protein-tyrosine phosphatase 1 (PTPMT1, Q8WUK0); Cardiolipin synthase (CRLS1, Q9UJA2); Glycerol-3-phosphate acyltransferase

Genes in the diagram:
GPAM

Metabolites:
CDP-DG(16:1(9Z)/22:6(4Z,7Z,10Z,13Z,16Z,19Z)); Coenzyme A; Cytidine monophosphate; Cytidine triphosphate; Dihydroxyacetone phosphate; Glycerol 3-phosphate; Hydrogen Ion; LysoPA(18:4(6Z,9Z,12Z,15Z)/0:0); NAD; NADH; Oleoyl-CoA; PA(18:4(6Z,9Z,12Z,15Z)/18:1(9Z)); PG(16:0/16:0); Phosphate; Pyrophosphate; Stearidonoyl-CoA; Water

References:
PMID 16678169, PMID 21173190, PMID 22409430, PMID 16460752, PMID 24549054, PMID 7772607, PMID 14702039, PMID 17974005